Pathway: Biosynthesis of secondary metabolites - Microbulbifer sp. CNSA002 (part 2 of 3)
KEGG pathway mcns01110
Organism: Microbulbifer sp. CNSA002 (Prokaryotes > Bacteria > other Gammaproteobacteria > Microbulbifer)
Genes are placed on KEGG's reference pathway by orthology. The organism may not use every step.
Only part of this genome's gene assignments is listed here.

## Lysine biosynthesis, DAP aminotransferase pathway, aspartate => lysine (module M00527, partly present)
(7) meso-2,6-Diaminoheptanedioate <=> L-Lysine. meso-2,6-Diaminoheptanedioate <=> L-Lysine + CO2 (R00451, EC 4.1.1.20). Catalysed by diaminopimelate decarboxylase: lysA (ACG1BZ_01060), ACG1BZ_09525.

## Petrobactin biosynthesis, spermidine => petrobactin (module M01060, partly present)
(1) 3-Dehydroshikimate <=> 3,4-Dihydroxybenzoate. 3-Dehydroshikimate <=> 3,4-Dihydroxybenzoate + H2O (R01627, EC 4.2.1.118). Catalysed by 3-dehydroshikimate dehydratase: ACG1BZ_20145.
(2) 3,4-Dihydroxybenzoate => (3,4-Dihydroxybenzoyl)adenylate. ATP + 3,4-Dihydroxybenzoate <=> Diphosphate + (3,4-Dihydroxybenzoyl)adenylate (R12576, EC 6.2.1.62). Catalysed by 3,4-dihydroxybenzoate---[aryl-carrier protein] ligase: ACG1BZ_20135.
(3) (3,4-Dihydroxybenzoyl)adenylate => 3,4-Dihydroxybenzoyl-[aryl-carrier protein]. (3,4-Dihydroxybenzoyl)adenylate + Aryl-carrier protein <=> AMP + 3,4-Dihydroxybenzoyl-[aryl-carrier protein] (R12577, EC 6.2.1.62). Catalysed by 3,4-dihydroxybenzoate---[aryl-carrier protein] ligase: ACG1BZ_20135.
(4) New starting compound: Spermidine + Citrate => N-Citryl-spermidine. Spermidine + Citrate + ATP <=> N-Citryl-spermidine + AMP + Diphosphate (R12596, EC 6.3.2.-). Catalysed by spermidine-citrate ligase: ACG1BZ_20125.
(5) N-Citryl-spermidine => N8,N'8-Citryl-bis(spermidine). Reaction R12598.
(6) N8,N'8-Citryl-bis(spermidine) => N1-(3,4-Dihydroxybenzoyl)-N8,N'8-citryl-bis(spermidine). N8,N'8-Citryl-bis(spermidine) + 3,4-Dihydroxybenzoyl-[aryl-carrier protein] <=> N1-(3,4-Dihydroxybenzoyl)-N8,N'8-citryl-bis(spermidine) + Aryl-carrier protein (R12600). Catalysed by petrobactin synthase: ACG1BZ_20140.
(7) From the product of step 4: N-Citryl-spermidine + 3,4-Dihydroxybenzoyl-[aryl-carrier protein] => N1-(3,4-Dihydroxybenzoyl)-N8-citryl spermidine. N-Citryl-spermidine + 3,4-Dihydroxybenzoyl-[aryl-carrier protein] <=> N1-(3,4-Dihydroxybenzoyl)-N8-citryl spermidine + Aryl-carrier protein (R12597). Catalysed by petrobactin synthase: ACG1BZ_20140.
(8) N1-(3,4-Dihydroxybenzoyl)-N8-citryl spermidine => N1-(3,4-Dihydroxybenzoyl)-N8,N'8-citryl-bis(spermidine). Reaction R12599.
(9) N1-(3,4-Dihydroxybenzoyl)-N8,N'8-citryl-bis(spermidine) => Petrobactin. N1-(3,4-Dihydroxybenzoyl)-N8,N'8-citryl-bis(spermidine) + 3,4-Dihydroxybenzoyl-[aryl-carrier protein] <=> Petrobactin + Aryl-carrier protein (R12601). Catalysed by petrobactin synthase: ACG1BZ_20140.

## Threonine biosynthesis, aspartate => homoserine => threonine (module M00018, partly present)
(1) L-Aspartate <=> 4-Phospho-L-aspartate. Reaction R00480 (ACG1BZ_11555, ACG1BZ_17150), as in step 1 of module M00527.
(2) 4-Phospho-L-aspartate <=> L-Aspartate 4-semialdehyde. Reaction R02291 (asd, ACG1BZ_06790), as in step 2 of module M00527.
(3) L-Aspartate 4-semialdehyde <=> L-Homoserine. L-Homoserine + NAD+ <=> L-Aspartate 4-semialdehyde + NADH + H+ (R01773, EC 1.1.1.3). Catalysed by homoserine dehydrogenase: ACG1BZ_16620. Alternatively: L-Homoserine + NADP+ <=> L-Aspartate 4-semialdehyde + NADPH + H+ (R01775, EC 1.1.1.3). Catalysed by homoserine dehydrogenase: ACG1BZ_16620.
(4) L-Homoserine <=> O-Phospho-L-homoserine. Reaction R01771.
(5) O-Phospho-L-homoserine <=> L-Threonine. O-Phospho-L-homoserine + H2O <=> L-Threonine + Orthophosphate (R01466, EC 4.2.3.1). Catalysed by threonine synthase: thrC (ACG1BZ_16615).

## Ornithine-ammonia cycle (module M00978, partly present)
(1) Ammonia <=> L-Glutamine. ATP + L-Glutamate + Ammonia <=> ADP + Orthophosphate + L-Glutamine (R00253, EC 6.3.1.2). Catalysed by glutamine synthetase: ACG1BZ_13505, ACG1BZ_16015, ACG1BZ_18880, glnA (ACG1BZ_22110).
(2) L-Glutamine <=> Carbamoyl phosphate. 2 ATP + L-Glutamine + HCO3- + H2O <=> 2 ADP + Orthophosphate + L-Glutamate + Carbamoyl phosphate (R00575, EC 6.3.5.5). Catalysed by carbamoyl-phosphate synthase large subunit: carB (ACG1BZ_19535); carbamoyl-phosphate synthase small subunit: carA (ACG1BZ_19540).
(3) Carbamoyl phosphate <=> L-Citrulline. Carbamoyl phosphate + L-Ornithine <=> Orthophosphate + L-Citrulline (R01398, EC 2.1.3.3). Catalysed by ornithine carbamoyltransferase: argF (ACG1BZ_17600).
(4) L-Citrulline <=> N-(L-Arginino)succinate. ATP + L-Citrulline + L-Aspartate <=> AMP + Diphosphate + N-(L-Arginino)succinate (R01954, EC 6.3.4.5). Catalysed by argininosuccinate synthase: ACG1BZ_05310.
(5) N-(L-Arginino)succinate <=> L-Arginine. N-(L-Arginino)succinate <=> Fumarate + L-Arginine (R01086, EC 4.3.2.1). Catalysed by argininosuccinate lyase: argH (ACG1BZ_01075).
(6) L-Arginine <=> CO2 + Ammonia. Reaction R13308.

## Pantothenate biosynthesis, valine/L-aspartate => pantothenate (module M00119, partly present)
(1) L-Valine <=> 3-Methyl-2-oxobutanoic acid. Reaction R01214 (ACG1BZ_03350, ACG1BZ_21185), as in step 5 of module M00019.
(2) 3-Methyl-2-oxobutanoic acid <=> 2-Dehydropantoate. 5,10-Methylenetetrahydrofolate + 3-Methyl-2-oxobutanoic acid + H2O <=> Tetrahydrofolate + 2-Dehydropantoate (R01226, EC 2.1.2.11). Catalysed by 3-methyl-2-oxobutanoate hydroxymethyltransferase: panB (ACG1BZ_18985).
(3) 2-Dehydropantoate <=> (R)-Pantoate. Reaction R02472.
(4) New starting compound: L-Aspartate <=> beta-Alanine. L-Aspartate <=> beta-Alanine + CO2 (R00489, EC 4.1.1.11, 4.1.1.15). Catalysed by aspartate 1-decarboxylase: panD (ACG1BZ_01660), panD (ACG1BZ_01695); glutamate decarboxylase: ACG1BZ_09975.
(5) (R)-Pantoate + beta-Alanine <=> Pantothenate. ATP + (R)-Pantoate + beta-Alanine <=> AMP + Diphosphate + Pantothenate (R02473, EC 6.3.2.1). Catalysed by pantoate--beta-alanine ligase: panC (ACG1BZ_01655).

## C10-C20 isoprenoid biosynthesis, bacteria (module M00364, partly present)
(1) Dimethylallyl diphosphate + Isopentenyl diphosphate <=> Geranyl diphosphate. Dimethylallyl diphosphate + Isopentenyl diphosphate <=> Diphosphate + Geranyl diphosphate (R01658, EC 2.5.1.1). Catalysed by farnesyl diphosphate synthase: ACG1BZ_20075.
(2) Geranyl diphosphate + Isopentenyl diphosphate <=> trans,trans-Farnesyl diphosphate. Geranyl diphosphate + Isopentenyl diphosphate <=> Diphosphate + trans,trans-Farnesyl diphosphate (R02003, EC 2.5.1.10). Catalysed by farnesyl diphosphate synthase: ACG1BZ_20075.
(3) trans,trans-Farnesyl diphosphate + Isopentenyl diphosphate <=> Geranylgeranyl diphosphate. Reaction R02061.

## Tyrosine biosynthesis, chorismate => arogenate => tyrosine (module M00040, partly present)
(1) Chorismate <=> Prephenate (R01715, EC 5.4.99.5). Catalysed by chorismate mutase / prephenate dehydratase: pheA (ACG1BZ_15910).
(2) Prephenate <=> L-Arogenate. Reaction R01731.
(3) L-Arogenate <=> L-Tyrosine. L-Arogenate + NAD+ <=> L-Tyrosine + CO2 + NADH + H+ (R00732, EC 1.3.1.43). Catalysed by cyclohexadieny/prephenate dehydrogenase / 3-phosphoshikimate 1-carboxyvinyltransferase: ACG1BZ_15905.

## Further reactions
3-Oxo-OPC8-CoA <=> OPC6-CoA. OPC6-CoA + Acetyl-CoA <=> CoA + 3-Oxo-OPC8-CoA (R07891, EC 2.3.1.16). Catalysed by acetyl-CoA acyltransferase: fadA (ACG1BZ_08200), ACG1BZ_12710.
3-Oxo-OPC6-CoA <=> OPC4-CoA. OPC4-CoA + Acetyl-CoA <=> CoA + 3-Oxo-OPC6-CoA (R07895, EC 2.3.1.16). Catalysed by acetyl-CoA acyltransferase: fadA, ACG1BZ_12710.
3-Oxo-OPC4-CoA <=> (+)-7-Isojasmonic acid CoA. (+)-7-Isojasmonic acid CoA + Acetyl-CoA <=> CoA + 3-Oxo-OPC4-CoA (R07899, EC 2.3.1.16). Catalysed by acetyl-CoA acyltransferase: fadA, ACG1BZ_12710.
Acetyl-CoA <=> Acetoacetyl-CoA. 2 Acetyl-CoA <=> CoA + Acetoacetyl-CoA (R00238, EC 2.3.1.16, 2.3.1.9). Catalysed by acetyl-CoA C-acetyltransferase: ACG1BZ_18035, ACG1BZ_21510; acetyl-CoA acyltransferase: fadA, ACG1BZ_12710.
trans-Anhydromevalonate 5-phosphate <=> Isopentenyl phosphate. trans-Anhydromevalonate 5-phosphate <=> Isopentenyl phosphate + CO2 (R12895, EC 4.1.1.126). Catalysed by flavin prenyltransferase: ACG1BZ_18800.
Chorismate <=> Isochorismate (R01717, EC 5.4.4.2). Catalysed by salicylate biosynthesis isochorismate synthase: ACG1BZ_12350.
1,4-Dihydroxy-2-naphthoyl-CoA <=> 1,4-Dihydroxy-2-naphthoate. 1,4-Dihydroxy-2-naphthoyl-CoA + H2O <=> 1,4-Dihydroxy-2-naphthoate + CoA (R07262, EC 3.1.2.28). Catalysed by 1,4-dihydroxy-2-naphthoyl-CoA hydrolase: ACG1BZ_20655.
2-Phosphoglycolate <=> Glycolate. 2-Phosphoglycolate + H2O <=> Glycolate + Orthophosphate (R01334, EC 3.1.3.18). Catalysed by phosphoglycolate phosphatase: ACG1BZ_13625.
Hydrogen peroxide <=> Oxygen. 2 Hydrogen peroxide <=> Oxygen + 2 H2O (R00009, EC 1.11.1.6). Catalysed by catalase: ACG1BZ_00145, ACG1BZ_01740.
Glycine <=> L-Serine. 5,10-Methylenetetrahydrofolate + Glycine + H2O <=> Tetrahydrofolate + L-Serine (R00945, EC 2.1.2.1). Catalysed by glycine hydroxymethyltransferase: glyA (ACG1BZ_20230).
Hydroxypyruvate <=> D-Glycerate. D-Glycerate + NAD+ <=> Hydroxypyruvate + NADH + H+ (R01388, EC 1.1.1.29). Catalysed by glycerate dehydrogenase: ACG1BZ_03435.
D-Glycerate <=> 3-Phospho-D-glycerate. ATP + D-Glycerate <=> ADP + 3-Phospho-D-glycerate (R01514, EC 2.7.1.31). Catalysed by D-glycerate 3-kinase: ACG1BZ_03225.
Glycine <=> Ammonia. Glycine + Tetrahydrofolate + NAD+ <=> 5,10-Methylenetetrahydrofolate + Ammonia + CO2 + NADH + H+ (R01221, EC 1.4.1.27). Catalysed by glycine cleavage system P protein (glycine dehydrogenase): gcvP (ACG1BZ_04365); dihydrolipoyl dehydrogenase: lpdA (ACG1BZ_17765); glycine cleavage system T protein (aminomethyltransferase): gcvT (ACG1BZ_21415); glycine cleavage system H protein: gcvH (ACG1BZ_21410).
Demethylmenaquinol <=> Menaquinol. Demethylmenaquinol + S-Adenosyl-L-methionine <=> Menaquinol + S-Adenosyl-L-homocysteine (R09736, EC 2.1.1.163). Catalysed by demethylmenaquinone methyltransferase / 2-methoxy-6-polyprenyl-1,4-benzoquinol methylase: ubiE.
D-Fructose 6-phosphate <=> D-Mannose 6-phosphate. D-Mannose 6-phosphate <=> D-Fructose 6-phosphate (R00772, EC 5.3.1.8). Catalysed by mannose-1-phosphate guanylyltransferase / mannose-6-phosphate isomerase: ACG1BZ_02820.
D-Mannose 6-phosphate <=> D-Mannose 1-phosphate (R01818, EC 5.4.2.8). Catalysed by phosphomannomutase: ACG1BZ_02855; phosphomannomutase / phosphoglucomutase: ACG1BZ_22880.
D-Mannose 1-phosphate <=> GDP-mannose. GTP + D-Mannose 1-phosphate <=> Diphosphate + GDP-mannose (R00885, EC 2.7.7.13). Catalysed by mannose-1-phosphate guanylyltransferase / mannose-6-phosphate isomerase: ACG1BZ_02820.
Anthraniloyl-CoA <=> 2-Methylquinolin-4-ol. Anthraniloyl-CoA + 2 Malonyl-CoA <=> 2-Methylquinolin-4-ol + 3 CO2 + 3 CoA (R12049, EC 2.3.1.-). Catalysed by acyl carrier protein: ACG1BZ_00395, ACG1BZ_00400.
2-epi-5-epi-Valiolone <=> 5-epi-Valiolone (R11079, EC 5.1.3.33). Catalysed by 2-epi-5-epi-valiolone epimerase: ACG1BZ_11625.
Indoleglycerol phosphate <=> Indole. Indoleglycerol phosphate <=> Indole + D-Glyceraldehyde 3-phosphate (R02340, EC 4.2.1.20). Catalysed by tryptophan synthase alpha chain: trpA; tryptophan synthase beta chain: trpB.
L-Methionine <=> S-Adenosyl-L-methionine. Orthophosphate + Diphosphate + S-Adenosyl-L-methionine <=> ATP + L-Methionine + H2O (R00177, EC 2.5.1.6). Catalysed by S-adenosylmethionine synthetase: ACG1BZ_04390, metK (ACG1BZ_22600).
L-Tryptophan <=> 7-Chloro-L-tryptophan. L-Tryptophan + FADH2 + Cl- + Oxygen + H+ <=> 7-Chloro-L-tryptophan + FAD + 2 H2O (R09570, EC 1.14.19.9). Catalysed by tryptophan 7-halogenase: ACG1BZ_20935.
Prephenate <=> Phenylpyruvate. Prephenate <=> Phenylpyruvate + H2O + CO2 (R01373, EC 4.2.1.51). Catalysed by chorismate mutase / prephenate dehydratase: pheA.
Phenylpyruvate <=> L-Phenylalanine. L-Phenylalanine + 2-Oxoglutarate <=> Phenylpyruvate + L-Glutamate (R00694, EC 2.6.1.1, 2.6.1.9). Catalysed by aspartate aminotransferase: ACG1BZ_08625; histidinol-phosphate aminotransferase: hisC.
L-Arogenate <=> L-Phenylalanine. L-Arogenate <=> L-Phenylalanine + H2O + CO2 (R00691, EC 4.2.1.51). Catalysed by chorismate mutase / prephenate dehydratase: pheA.
L-Glutamate + L-Cysteine => gamma-L-Glutamyl-L-cysteine. ATP + L-Glutamate + L-Cysteine <=> ADP + Orthophosphate + gamma-L-Glutamyl-L-cysteine (R00894, EC 6.3.2.2). Catalysed by glutamate---cysteine ligase: gshA (ACG1BZ_22735).
L-Histidine => Hercynine. L-Histidine + 3 S-Adenosyl-L-methionine + H+ <=> Hercynine + 3 S-Adenosyl-L-homocysteine (R01169, EC 2.1.1.44). Catalysed by L-histidine Nalpha-methyltransferase: egtD (ACG1BZ_13150).
trans,trans-Farnesyl diphosphate <=> di-trans,poly-cis-Undecaprenyl diphosphate. trans,trans-Farnesyl diphosphate + 8 Isopentenyl diphosphate <=> di-trans,poly-cis-Undecaprenyl diphosphate + 8 Diphosphate (R06447, EC 2.5.1.31). Catalysed by undecaprenyl diphosphate synthase: uppS (ACG1BZ_16735).
trans,trans-Farnesyl diphosphate <=> all-trans-Octaprenyl diphosphate. trans,trans-Farnesyl diphosphate + 5 Isopentenyl diphosphate <=> all-trans-Octaprenyl diphosphate + 5 Diphosphate (R09248, EC 2.5.1.90). Catalysed by octaprenyl-diphosphate synthase: ispB (ACG1BZ_02865).
Acyl-carrier protein + Malonyl-CoA <=> Malonyl-[acyl-carrier protein]. Malonyl-CoA + Acyl-carrier protein <=> CoA + Malonyl-[acyl-carrier protein] (R01626, EC 2.3.1.39). Catalysed by [acyl-carrier-protein] S-malonyltransferase: fabD (ACG1BZ_13600).
Acetyl-CoA <=> Malonyl-CoA. ATP + Acetyl-CoA + HCO3- <=> ADP + Orthophosphate + Malonyl-CoA (R00742, EC 6.4.1.2). Catalysed by acetyl-CoA carboxylase, biotin carboxylase subunit: accC (ACG1BZ_02360); acetyl-CoA carboxylase carboxyl transferase subunit alpha: ACG1BZ_06320; acetyl-CoA carboxylase carboxyl transferase subunit beta: accD (ACG1BZ_06820); acetyl-CoA carboxylase biotin carboxyl carrier protein: accB (ACG1BZ_02365).
Acetaldehyde <=> Acetate. Acetaldehyde + NAD+ + H2O <=> Acetate + NADH + H+ (R00710, EC 1.2.1.3). Catalysed by aldehyde dehydrogenase (NAD+): ACG1BZ_05380, ACG1BZ_07180.
Acetate <=> Acetyl-CoA. ATP + Acetate + CoA <=> AMP + Diphosphate + Acetyl-CoA (R00235, EC 6.2.1.1). Catalysed by acetyl-CoA synthetase: acs (ACG1BZ_01720).
Propanoyl-CoA + Acetyl-CoA <=> 2-Methylacetoacetyl-CoA. Propanoyl-CoA + Acetyl-CoA <=> CoA + 2-Methylacetoacetyl-CoA (R00927, EC 2.3.1.16). Catalysed by acetyl-CoA acyltransferase: fadA, ACG1BZ_12710.
cis-beta-D-Glucosyl-2-hydroxycinnamate <=> cis-2-Hydroxycinnamate. cis-beta-D-Glucosyl-2-hydroxycinnamate + H2O <=> cis-2-Hydroxycinnamate + D-Glucose (R04998, EC 3.2.1.21). Catalysed by beta-glucosidase: ACG1BZ_06345.
Malonyl-CoA <=> Dodecanoyl-[acyl-carrier protein]. Malonyl-CoA + Acetyl-CoA <=> Dodecanoyl-[acyl-carrier protein] (R11671). Catalysed by 3-oxoacyl-[acyl-carrier protein] reductase: fabG (ACG1BZ_00465), ACG1BZ_05415, ACG1BZ_11445, fabG (ACG1BZ_13595); [acyl-carrier-protein] S-malonyltransferase: fabD.
4-Hydroxybenzoyl-CoA <=> 4-Hydroxybenzoate. 4-Hydroxybenzoyl-CoA + H2O <=> 4-Hydroxybenzoate + CoA (R01301, EC 3.1.2.23). Catalysed by 4-hydroxybenzoyl-CoA thioesterase: ybgC (ACG1BZ_03620).
L-Aspartate <=> Oxaloacetate. L-Aspartate + 2-Oxoglutarate <=> Oxaloacetate + L-Glutamate (R00355, EC 2.6.1.1). Catalysed by aspartate aminotransferase: ACG1BZ_08625.
Oxaloacetate <=> Phosphoenolpyruvate. ATP + Oxaloacetate <=> ADP + Phosphoenolpyruvate + CO2 (R00341, EC 4.1.1.49). Catalysed by phosphoenolpyruvate carboxykinase (ATP): ACG1BZ_22055.
Pyruvate <=> Phosphoenolpyruvate. ATP + Pyruvate + H2O <=> AMP + Phosphoenolpyruvate + Orthophosphate (R00199, EC 2.7.9.2). Catalysed by pyruvate, water dikinase: ppsA (ACG1BZ_13465).
Pyruvate <=> Phosphoenolpyruvate. ATP + Pyruvate <=> ADP + Phosphoenolpyruvate (R00200, EC 2.7.1.40). Catalysed by pyruvate kinase: pyk (ACG1BZ_18450), pyk (ACG1BZ_22330).
Pyruvate <=> Acetyl-CoA. Pyruvate + CoA + NAD+ <=> Acetyl-CoA + CO2 + NADH + H+ (R00209, EC 1.2.1.104). Catalysed by pyruvate dehydrogenase E1 component: aceE (ACG1BZ_03755); dihydrolipoyl dehydrogenase: lpdA; pyruvate dehydrogenase E2 component (dihydrolipoyllysine-residue acetyltransferase): aceF (ACG1BZ_03760).
4-Coumarate <=> 4-Hydroxystyrene. 4-Coumarate <=> 4-Hydroxystyrene + CO2 (R02952, EC 4.1.1.102). Catalysed by flavin prenyltransferase: ACG1BZ_18800.
Sinapyl alcohol <=> Syringyl lignin (R03919, EC 1.11.1.21). Catalysed by catalase-peroxidase: katG (ACG1BZ_19930).
L-Tyrosine <=> 3-(4-Hydroxyphenyl)pyruvate. L-Tyrosine + 2-Oxoglutarate <=> 3-(4-Hydroxyphenyl)pyruvate + L-Glutamate (R00734, EC 2.6.1.1, 2.6.1.9). Catalysed by aspartate aminotransferase: ACG1BZ_08625; histidinol-phosphate aminotransferase: hisC.
Coniferyl alcohol <=> Guaiacyl lignin (R02596, EC 1.11.1.21). Catalysed by catalase-peroxidase: katG.
4-Coumaryl alcohol <=> p-Hydroxyphenyl lignin (R04007, EC 1.11.1.21). Catalysed by catalase-peroxidase: katG.
Dimethylallyl diphosphate <=> tRNA containing 6-isopentenyladenosine. Dimethylallyl diphosphate + tRNA adenine <=> Diphosphate + tRNA containing 6-isopentenyladenosine (R01122, EC 2.5.1.75). Catalysed by tRNA dimethylallyltransferase: miaA (ACG1BZ_01375).
Dimethylallyl diphosphate <=> 1-Hydroxy-2-methyl-2-butenyl 4-diphosphate. Dimethylallyl diphosphate + 2 Oxidized ferredoxin + H2O <=> 1-Hydroxy-2-methyl-2-butenyl 4-diphosphate + 2 Reduced ferredoxin + 2 H+ (R08210, EC 1.17.7.4). Catalysed by 4-hydroxy-3-methylbut-2-en-1-yl diphosphate reductase: ispH.
Menaquinone <=> Menaquinol. Menaquinone + H+ + NADH <=> Menaquinol + NAD+ (R02964, EC 1.6.5.2). Catalysed by NAD(P)H dehydrogenase (quinone): ACG1BZ_16500; NAD(P)H dehydrogenase (quinone): wrbA (ACG1BZ_06885), ACG1BZ_13290.
2,3-Dihydroxybenzoate <=> Enterochelin. 6 ATP + 3 2,3-Dihydroxybenzoate + 3 L-Serine <=> Enterochelin + 6 AMP + 6 Diphosphate (R07644, EC 6.3.2.14). Catalysed by enterobactin synthetase component D / holo-[acyl-carrier protein] synthase: ACG1BZ_07865.
Isochorismate <=> Salicylate. Isochorismate <=> Salicylate + Pyruvate (R06602, EC 4.2.99.21). Catalysed by isochorismate pyruvate lyase: ACG1BZ_12355.
Phylloquinol <=> Phylloquinone. Phylloquinone + NADH + H+ <=> Phylloquinol + NAD+ (R03816, EC 1.6.5.2). Catalysed by NAD(P)H dehydrogenase (quinone): ACG1BZ_16500; NAD(P)H dehydrogenase (quinone): wrbA, ACG1BZ_13290.
L-Valine <=> 3-Methyl-2-oxobutanoic acid. L-Valine + Pyruvate <=> 3-Methyl-2-oxobutanoic acid + L-Alanine (R01215, EC 2.6.1.66). Catalysed by alanine-synthesizing transaminase: ACG1BZ_07500.
L-Valine <=> 3-Methyl-2-oxobutanoic acid. L-Valine + H2O + NAD+ <=> 3-Methyl-2-oxobutanoic acid + Ammonia + NADH + H+ (R01434, EC 1.4.1.9). Catalysed by leucine dehydrogenase: ACG1BZ_16065.
L-Isoleucine <=> (S)-3-Methyl-2-oxopentanoic acid. L-Isoleucine + NAD+ + H2O <=> (S)-3-Methyl-2-oxopentanoic acid + Ammonia + NADH + H+ (R02196, EC 1.4.1.9). Catalysed by leucine dehydrogenase: ACG1BZ_16065.
2-Oxoglutarate <=> Succinyl-CoA. 2-Oxoglutarate + CoA + NAD+ <=> Succinyl-CoA + CO2 + NADH + H+ (R08549, EC 1.2.1.105). Catalysed by 2-oxoglutarate dehydrogenase E1 component: ACG1BZ_17775; dihydrolipoyl dehydrogenase: lpdA; 2-oxoglutarate dehydrogenase E2 component (dihydrolipoamide succinyltransferase): odhB (ACG1BZ_17770).
L-Glutamate <=> 2-Oxoglutarate. 2 L-Glutamate + NADP+ <=> L-Glutamine + 2-Oxoglutarate + NADPH + H+ (R00114, EC 1.4.1.13). Catalysed by glutamate synthase (NADPH) large chain: gltB (ACG1BZ_01310); glutamate synthase (NADPH) small chain: ACG1BZ_01315.
L-Glutamate <=> L-Glutamyl 5-phosphate. ATP + L-Glutamate <=> ADP + L-Glutamyl 5-phosphate (R00239, EC 2.7.2.11). Catalysed by glutamate 5-kinase: proB (ACG1BZ_02885).
L-Glutamate <=> N-Acetyl-L-glutamate. Acetyl-CoA + L-Glutamate <=> CoA + N-Acetyl-L-glutamate (R00259, EC 2.3.1.1). Catalysed by glutamate N-acetyltransferase / amino-acid N-acetyltransferase: argJ (ACG1BZ_17915); amino-acid N-acetyltransferase: argA (ACG1BZ_21220).
N-Acetyl-L-glutamate <=> N-Acetyl-L-glutamate 5-phosphate. ATP + N-Acetyl-L-glutamate <=> ADP + N-Acetyl-L-glutamate 5-phosphate (R02649, EC 2.7.2.8). Catalysed by acetylglutamate kinase: argB (ACG1BZ_22885).
L-Glutamate + L-Aspartate 4-semialdehyde <=> 2-Oxoglutarate + L-2,4-Diaminobutanoate (R06977, EC 2.6.1.76). Catalysed by diaminobutyrate-2-oxoglutarate transaminase: ectB (ACG1BZ_11570).
Uroporphyrinogen I <=> Coproporphyrinogen I. Uroporphyrinogen I <=> Coproporphyrinogen I + 4 CO2 (R04972, EC 4.1.1.37). Catalysed by uroporphyrinogen decarboxylase: hemE.
Heme <=> Heme O. Heme + H2O + trans,trans-Farnesyl diphosphate <=> Heme O + Diphosphate (R07411, EC 2.5.1.141). Catalysed by heme o synthase: cyoE (ACG1BZ_00255).
Heme O <=> Heme A. Heme O + H2O + 2 Acceptor <=> Heme A + 2 Reduced acceptor (R07412, EC 1.17.99.9). Catalysed by heme a synthase: ACG1BZ_00250.
Heme <=> Biliverdin-IX-delta. Heme + 3 Reduced acceptor + 3 Oxygen <=> Biliverdin-IX-delta + CO + Fe2+ + 3 Acceptor + 3 H2O (R11816, EC 1.14.99.58). Catalysed by heme oxygenase (biliverdin-IX-beta and delta-forming): ACG1BZ_08575.
3-Phospho-D-glycerate <=> 3-Phospho-D-glyceroyl phosphate. ATP + 3-Phospho-D-glycerate <=> ADP + 3-Phospho-D-glyceroyl phosphate (R01512, EC 2.7.2.3). Catalysed by phosphoglycerate kinase: ACG1BZ_21770.
3-Phospho-D-glycerate <=> 3-Phosphonooxypyruvate. 3-Phospho-D-glycerate + NAD+ <=> 3-Phosphonooxypyruvate + NADH + H+ (R01513, EC 1.1.1.95). Catalysed by D-3-phosphoglycerate dehydrogenase / 2-oxoglutarate reductase: serA (ACG1BZ_21720).
L-Serine <=> Pyruvate. L-Serine <=> Pyruvate + Ammonia (R00220, EC 4.3.1.17, 4.3.1.19). Catalysed by L-serine dehydratase: ACG1BZ_13945; threonine dehydratase: ilvA (ACG1BZ_21475).
L-Serine <=> O-Phospho-L-serine. O-Phospho-L-serine + H2O <=> L-Serine + Orthophosphate (R00582, EC 3.1.3.3). Catalysed by phosphoserine phosphatase: serB (ACG1BZ_01805).
O-Phospho-L-serine <=> 3-Phosphonooxypyruvate. O-Phospho-L-serine + 2-Oxoglutarate <=> 3-Phosphonooxypyruvate + L-Glutamate (R04173, EC 2.6.1.52). Catalysed by phosphoserine aminotransferase: serC (ACG1BZ_15915).
L-Homocysteine <=> L-Methionine. 5-Methyltetrahydrofolate + L-Homocysteine <=> Tetrahydrofolate + L-Methionine (R00946, EC 2.1.1.13). Catalysed by 5-methyltetrahydrofolate--homocysteine methyltransferase: metH (ACG1BZ_10060).
2-(2'-Methylthio)ethylmalic acid <=> 3-(2'-Methylthio)ethylmalic acid (R08620, EC 4.2.1.170). Catalysed by 3-isopropylmalate/(R)-2-methylmalate dehydratase large subunit: leuC.
2-Oxo-5-methylthiopentanoic acid <=> Homomethionine. 2-Oxo-5-methylthiopentanoic acid + L-Amino acid <=> Homomethionine + 2-Oxo acid (R08622, EC 2.6.1.-). Catalysed by branched-chain amino acid aminotransferase: ACG1BZ_03350, ACG1BZ_21185.
L-Homocysteine <=> L-Methionine. 5-Methyltetrahydropteroyltri-L-glutamate + L-Homocysteine <=> Tetrahydropteroyltri-L-glutamate + L-Methionine (R04405, EC 2.1.1.14). Catalysed by 5-methyltetrahydropteroyltriglutamate--homocysteine methyltransferase: metE (ACG1BZ_04315), ACG1BZ_16975.
2-Phospho-D-glycerate <=> Phosphoenolpyruvate. 2-Phospho-D-glycerate <=> Phosphoenolpyruvate + H2O (R00658, EC 4.2.1.11). Catalysed by enolase 1/2/3: eno (ACG1BZ_06395).
2-Phospho-D-glycerate <=> 3-Phospho-D-glycerate (R01518, EC 5.4.2.12). Catalysed by 2,3-bisphosphoglycerate-independent phosphoglycerate mutase: gpmI (ACG1BZ_22375).
Ammonia <=> L-Glutamine. L-Glutamine + H2O <=> L-Glutamate + Ammonia (R00256, EC 6.3.5.5). Catalysed by carbamoyl-phosphate synthase large subunit: carB; carbamoyl-phosphate synthase small subunit: carA.
L-Proline <=> (S)-1-Pyrroline-5-carboxylate. L-Proline + NAD+ <=> (S)-1-Pyrroline-5-carboxylate + NADH + H+ (R01248, EC 1.5.1.2). Catalysed by pyrroline-5-carboxylate reductase: proC (ACG1BZ_01125).
L-Proline <=> (S)-1-Pyrroline-5-carboxylate. L-Proline + NADP+ <=> (S)-1-Pyrroline-5-carboxylate + NADPH + H+ (R01251, EC 1.5.1.2). Catalysed by pyrroline-5-carboxylate reductase: proC.
L-Proline <=> (S)-1-Pyrroline-5-carboxylate. L-Proline + Quinone <=> (S)-1-Pyrroline-5-carboxylate + Hydroquinone (R01253, EC 1.5.5.2). Catalysed by RHH-type transcriptional regulator, proline utilization regulon repressor / proline dehydrogenase / delta 1-pyrroline-5-carboxylate dehydrogenase: putA (ACG1BZ_09460).
ATP + Glycerol <=> ADP + sn-Glycerol 3-phosphate (R00847, EC 2.7.1.30). Catalysed by glycerol kinase: glpK (ACG1BZ_17180).
Links D-Glyceraldehyde and D-Glycerate. D-Glyceraldehyde + NAD+ + H2O <=> D-Glycerate + NADH + H+ (R01752, EC 1.2.1.3). Catalysed by aldehyde dehydrogenase (NAD+): ACG1BZ_05380, ACG1BZ_07180.
Links Triacylglycerol and 1,2-Diacyl-sn-glycerol. Triacylglycerol + H2O <=> 1,2-Diacyl-sn-glycerol + Fatty acid (R02250, EC 3.1.1.3). Catalysed by triacylglycerol lipase: ACG1BZ_21675.
CDP-diacylglycerol <=> Phosphatidylserine. CDP-diacylglycerol + L-Serine <=> CMP + Phosphatidylserine (R01800, EC 2.7.8.8). Catalysed by CDP-diacylglycerol---serine O-phosphatidyltransferase: pssA (ACG1BZ_03055).
Phosphatidylserine <=> Phosphatidylethanolamine. Phosphatidylserine <=> Phosphatidylethanolamine + CO2 (R02055, EC 4.1.1.65). Catalysed by phosphatidylserine decarboxylase: asd (ACG1BZ_01330).
